A KEGG organism pathway
Organism: Escherichia coli O55:H7 CB9615 (EPEC) (Prokaryotes > Bacteria > Enterobacteria > Escherichia)
Projected from a reference pathway through KEGG orthologs, so not all of it need apply to this organism.

[Reaction sequence 1 (genes listed for only part of it)]
(1) GTP => Formamidopyrimidine nucleoside triphosphate. GTP + H2O <=> Formamidopyrimidine nucleoside triphosphate (R00428, EC 3.5.4.16). Catalysed by GTP cyclohydrolase IA: folE (G2583_2696).
(2) Formamidopyrimidine nucleoside triphosphate => 2,5-Diaminopyrimidine nucleoside triphosphate. Formamidopyrimidine nucleoside triphosphate + H2O <=> 2,5-Diaminopyrimidine nucleoside triphosphate + Formate (R05046, EC 3.5.4.16). Catalysed by GTP cyclohydrolase IA: folE.
(3) 2,5-Diaminopyrimidine nucleoside triphosphate <=> 2,5-Diamino-6-(5'-triphosphoryl-3',4'-trihydroxy-2'-oxopentyl)-amino-4-oxopyrimidine (R05048, EC 3.5.4.16). Catalysed by GTP cyclohydrolase IA: folE.
(4) 2,5-Diamino-6-(5'-triphosphoryl-3',4'-trihydroxy-2'-oxopentyl)-amino-4-oxopyrimidine => 7,8-Dihydroneopterin 3'-triphosphate. 7,8-Dihydroneopterin 3'-triphosphate + H2O <=> 2,5-Diamino-6-(5'-triphosphoryl-3',4'-trihydroxy-2'-oxopentyl)-amino-4-oxopyrimidine (R04639, EC 3.5.4.16). Catalysed by GTP cyclohydrolase IA: folE.
(5) 7,8-Dihydroneopterin 3'-triphosphate => Dihydroneopterin phosphate. 7,8-Dihydroneopterin 3'-triphosphate + H2O <=> Dihydroneopterin phosphate + Diphosphate (R04638, EC 3.6.1.67). Catalysed by dihydroneopterin triphosphate diphosphatase: nudB (G2583_2317).
(6) Dihydroneopterin phosphate => 7,8-Dihydroneopterin. Reaction R04621. No gene is listed for this step.
* Alternative to steps 5-6: 7,8-Dihydroneopterin 3'-triphosphate => 7,8-Dihydroneopterin. 7,8-Dihydroneopterin 3'-triphosphate + 3 H2O <=> 7,8-Dihydroneopterin + 3 Orthophosphate (R04620, EC 3.1.3.1). Catalysed by alkaline phosphatase: phoA (G2583_0491).
(7) 7,8-Dihydroneopterin => 6-(Hydroxymethyl)-7,8-dihydropterin. 7,8-Dihydroneopterin <=> Glycolaldehyde + 6-(Hydroxymethyl)-7,8-dihydropterin (R03504, EC 4.1.2.25). Catalysed by 7,8-dihydroneopterin aldolase/epimerase/oxygenase: folB (G2583_3782).
(8) 6-(Hydroxymethyl)-7,8-dihydropterin => 6-Hydroxymethyl-7,8-dihydropterin diphosphate. ATP + 6-(Hydroxymethyl)-7,8-dihydropterin <=> AMP + 6-Hydroxymethyl-7,8-dihydropterin diphosphate (R03503, EC 2.7.6.3). Catalysed by 2-amino-4-hydroxy-6-hydroxymethyldihydropteridine diphosphokinase: folK (G2583_0146).
(9) From the product of step 7: 6-(Hydroxymethyl)-7,8-dihydropterin => Dihydropteroate. 6-(Hydroxymethyl)-7,8-dihydropterin + 4-Aminobenzoate <=> Dihydropteroate + H2O (R03066, EC 2.5.1.15). Catalysed by dihydropteroate synthase: folP (G2583_3902).
(10) From the product of step 8: 6-Hydroxymethyl-7,8-dihydropterin diphosphate => Dihydropteroate. 6-Hydroxymethyl-7,8-dihydropterin diphosphate + 4-Aminobenzoate <=> Diphosphate + Dihydropteroate (R03067, EC 2.5.1.15). Catalysed by dihydropteroate synthase: folP.
(11) Dihydropteroate => Dihydrofolate. ATP + Dihydropteroate + L-Glutamate <=> ADP + Orthophosphate + Dihydrofolate (R02237, EC 6.3.2.12, 6.3.2.17). Catalysed by dihydrofolate synthase / folylpolyglutamate synthase: folC (G2583_2852).
(12) Dihydrofolate <=> Tetrahydrofolate. Tetrahydrofolate + NAD+ <=> Dihydrofolate + NADH + H+ (R00936, EC 1.5.1.3). Catalysed by dihydrofolate reductase: folA (G2583_0050); dihydromonapterin reductase / dihydrofolate reductase: folM (G2583_2000). Alternatively: Tetrahydrofolate + NADP+ <=> Dihydrofolate + NADPH + H+ (R00939, EC 1.5.1.3). Catalysed by dihydrofolate reductase: folA; dihydromonapterin reductase / dihydrofolate reductase: folM.

[Reaction sequence 2]
(1) GTP => Formamidopyrimidine nucleoside triphosphate. Reaction R00428 (folE), as in step 1 of reaction sequence 1.
(2) Formamidopyrimidine nucleoside triphosphate => 2,5-Diaminopyrimidine nucleoside triphosphate. Reaction R05046 (folE), as in step 2 of reaction sequence 1.
(3) 2,5-Diaminopyrimidine nucleoside triphosphate => 2,5-Diamino-6-(5'-triphosphoryl-3',4'-trihydroxy-2'-oxopentyl)-amino-4-oxopyrimidine. Reaction R05048 (folE), as in step 3 of reaction sequence 1.
(4) 2,5-Diamino-6-(5'-triphosphoryl-3',4'-trihydroxy-2'-oxopentyl)-amino-4-oxopyrimidine => 7,8-Dihydroneopterin 3'-triphosphate. Reaction R04639 (folE), as in step 4 of reaction sequence 1.
(5) 7,8-Dihydroneopterin 3'-triphosphate => 6-Carboxy-5,6,7,8-tetrahydropterin. 7,8-Dihydroneopterin 3'-triphosphate + H2O <=> 6-Carboxy-5,6,7,8-tetrahydropterin + Acetaldehyde + Triphosphate (R09959, EC 4.1.2.50). Catalysed by 6-pyruvoyltetrahydropterin/6-carboxytetrahydropterin synthase: sscR (G2583_3415).
(6) 6-Carboxy-5,6,7,8-tetrahydropterin => 7-Carboxy-7-carbaguanine. 6-Carboxy-5,6,7,8-tetrahydropterin <=> 7-Carboxy-7-carbaguanine + Ammonia (R10002, EC 4.3.99.3). Catalysed by 7-carboxy-7-deazaguanine synthase: ygcF (G2583_3426).
(7) 7-Carboxy-7-carbaguanine => 7-Cyano-7-carbaguanine. 2 ATP + Ammonia + 7-Carboxy-7-carbaguanine <=> 2 AMP + 2 Diphosphate + 7-Cyano-7-carbaguanine (R09978, EC 6.3.4.20). Catalysed by 7-cyano-7-deazaguanine synthase: queC (G2583_0556).
(8) 7-Cyano-7-carbaguanine => 7-Aminomethyl-7-carbaguanine. 7-Aminomethyl-7-carbaguanine + 2 NADP+ <=> 7-Cyano-7-carbaguanine + 2 NADPH + 2 H+ (R07605, EC 1.7.1.13). Catalysed by 7-cyano-7-deazaguanine reductase: queF (G2583_3447).

[Reaction sequence 3]
(1) GTP => (8S)-3',8-Cyclo-7,8-dihydroguanosine 5'-triphosphate. GTP + S-Adenosyl-L-methionine + Reduced acceptor <=> (8S)-3',8-Cyclo-7,8-dihydroguanosine 5'-triphosphate + 5'-Deoxyadenosine + L-Methionine + Acceptor (R09394, EC 4.1.99.22). Catalysed by GTP 3',8-cyclase: moaA (G2583_1009).
(2) (8S)-3',8-Cyclo-7,8-dihydroguanosine 5'-triphosphate => Precursor Z. (8S)-3',8-Cyclo-7,8-dihydroguanosine 5'-triphosphate + H2O <=> Precursor Z + Diphosphate (R11372, EC 4.6.1.17). Catalysed by cyclic pyranopterin monophosphate synthase: moaC (G2583_1011).
(3) Precursor Z => Molybdopterin. Precursor Z + 2 Thiocarboxy-[sulfur-carrier protein] <=> Molybdopterin + 2 Sulfur-carrier protein (R09395, EC 2.8.1.12). Catalysed by molybdopterin synthase catalytic subunit: moaE (G2583_1013).
(4) Molybdopterin => Adenylated molybdopterin. ATP + Molybdopterin <=> Diphosphate + Adenylated molybdopterin (R09726, EC 2.7.7.75). Catalysed by molybdopterin adenylyltransferase: moaB (G2583_1010); molybdopterin adenylyltransferase: mog (G2583_0009).
(5) Adenylated molybdopterin => Molybdoenzyme molybdenum cofactor. Adenylated molybdopterin + Molybdate <=> Molybdoenzyme molybdenum cofactor + AMP + H2O (R09735, EC 2.10.1.1). Catalysed by molybdopterin molybdotransferase: moeA (G2583_1055).

[Further reactions]
* GTP => 2,5-Diamino-6-(5-phospho-D-ribosylamino)pyrimidin-4(3H)-one. GTP + 4 H2O <=> Formate + 2,5-Diamino-6-(5-phospho-D-ribosylamino)pyrimidin-4(3H)-one + 2 Orthophosphate (R00425, EC 3.5.4.25). Catalysed by GTP cyclohydrolase II: ribA (G2583_1618).
* 7,8-Dihydroneopterin 3'-triphosphate => 6-Pyruvoyltetrahydropterin. 7,8-Dihydroneopterin 3'-triphosphate <=> 6-Pyruvoyltetrahydropterin + Triphosphate (R04286, EC 4.2.3.12). Catalysed by 6-pyruvoyltetrahydropterin/6-carboxytetrahydropterin synthase: sscR.
* 7,8-Dihydroneopterin 3'-triphosphate <=> 7,8-Dihydromonapterin 3'-triphosphate (R11082, EC 5.1.99.7). Catalysed by D-erythro-7,8-dihydroneopterin triphosphate epimerase: folX (G2583_2840).
* 7,8-Dihydroneopterin => 7,8-Dihydroxanthopterin. 7,8-Dihydroneopterin + Oxygen <=> 7,8-Dihydroxanthopterin + Formate + Glycolaldehyde (R11037, EC 1.13.11.81). Catalysed by 7,8-dihydroneopterin aldolase/epimerase/oxygenase: folB.
* 7,8-Dihydroneopterin <=> 7,8-Dihydromonapterin (R11073, EC 5.1.99.8). Catalysed by 7,8-dihydroneopterin aldolase/epimerase/oxygenase: folB.
* 7,8-Dihydromonapterin => 5,6,7,8-Tetrahydromonapterin. 5,6,7,8-Tetrahydromonapterin + NADP+ <=> 7,8-Dihydromonapterin + NADPH + H+ (R11019, EC 1.5.1.50). Catalysed by dihydromonapterin reductase / dihydrofolate reductase: folM.
* Dihydrofolate <=> Folate. Dihydrofolate + NAD+ <=> Folate + NADH + H+ (R02235, EC 1.5.1.3). Catalysed by dihydrofolate reductase: folA.
* Folate => Tetrahydrofolate. Tetrahydrofolate + 2 NAD+ <=> Folate + 2 NADH + 2 H+ (R00937, EC 1.5.1.3). Catalysed by dihydrofolate reductase: folA.
* Tetrahydrofolate <=> THF-L-glutamate. ATP + Tetrahydrofolate + L-Glutamate <=> ADP + Orthophosphate + THF-L-glutamate (R00942, EC 6.3.2.17). Catalysed by dihydrofolate synthase / folylpolyglutamate synthase: folC.
* Folate => Tetrahydrofolate. Tetrahydrofolate + 2 NADP+ <=> Folate + 2 NADPH + 2 H+ (R00940, EC 1.5.1.3). Catalysed by dihydrofolate reductase: folA.
* Dihydrofolate <=> Folate. Dihydrofolate + NADP+ <=> Folate + NADPH + H+ (R02236, EC 1.5.1.3). Catalysed by dihydrofolate reductase: folA.
* 7,8-Dihydrobiopterin => Tetrahydrobiopterin. Tetrahydrobiopterin + NADP+ <=> 7,8-Dihydrobiopterin + NADPH + H+ (R11765, EC 1.5.1.3). Catalysed by dihydrofolate reductase: folA.
* Molybdoenzyme molybdenum cofactor => Guanylyl molybdenum cofactor. Molybdoenzyme molybdenum cofactor + GTP <=> Guanylyl molybdenum cofactor + Diphosphate (R11581, EC 2.7.7.77). Catalysed by molybdenum cofactor guanylyltransferase: mobA (G2583_4655).
* Molybdoenzyme molybdenum cofactor => Cytidylyl molybdenum cofactor. Molybdoenzyme molybdenum cofactor + CTP <=> Cytidylyl molybdenum cofactor + Diphosphate (R11582, EC 2.7.7.76). Catalysed by molybdenum cofactor cytidylyltransferase: ygfJ (G2583_3531).
* Chorismate => 4-Amino-4-deoxychorismate. Chorismate + L-Glutamine <=> 4-Amino-4-deoxychorismate + L-Glutamate (R01716, EC 2.6.1.85). Catalysed by para-aminobenzoate synthetase component II: pabA (G2583_4066); para-aminobenzoate synthetase component I: pabB (G2583_2260).
* 4-Amino-4-deoxychorismate => 4-Aminobenzoate. 4-Amino-4-deoxychorismate <=> 4-Aminobenzoate + Pyruvate (R05553, EC 4.1.3.38). Catalysed by 4-amino-4-deoxychorismate lyase: pabC (G2583_1356).
* THF-polyglutamate <=> THF-polyglutamate. ATP + THF-polyglutamate(n) + L-Glutamate <=> ADP + Orthophosphate + THF-polyglutamate(n+1) (R04241, EC 6.3.2.17). Catalysed by dihydrofolate synthase / folylpolyglutamate synthase: folC.

Name of this pathway: Folate biosynthesis - Escherichia coli O55:H7 CB9615 (EPEC)
KEGG pathway eok00790
Class: Metabolism > Metabolism of cofactors and vitamins

[Modules complete in this genome]
* Tetrahydrofolate biosynthesis, GTP => THF (M00126)
* Molybdenum cofactor biosynthesis, GTP => molybdenum cofactor (M00880)
* PreQ1 biosynthesis, GTP => 7-Aminomethyl-7-deazaguanine (M00988)
